Pathway: Microbial metabolism in diverse environments - Qipengyuania gelatinilytica (part 1 of 2)
KEGG pathway qge01120
Organism: Qipengyuania gelatinilytica (Prokaryotes > Bacteria > Alphaproteobacteria > Qipengyuania)
Genes are placed on KEGG's reference pathway by orthology. The organism may not use every step.
Class: Pathway map

## Pentose phosphate pathway, non-oxidative phase, fructose-6P => ribose-5P (module M00007, complete in this genome)
1. D-Fructose 6-phosphate + D-Glyceraldehyde 3-phosphate <=> D-Erythrose 4-phosphate + D-Xylulose 5-phosphate (R01067, EC 2.2.1.1). Catalysed by transketolase: tkt (K3136_13780).
2. D-Erythrose 4-phosphate + D-Fructose 6-phosphate <=> Sedoheptulose 7-phosphate + D-Glyceraldehyde 3-phosphate. Sedoheptulose 7-phosphate + D-Glyceraldehyde 3-phosphate <=> D-Erythrose 4-phosphate + D-Fructose 6-phosphate (R08575, EC 2.2.1.2). Catalysed by transaldolase: fsa (K3136_12890).
3. Sedoheptulose 7-phosphate + D-Glyceraldehyde 3-phosphate <=> D-Ribose 5-phosphate + D-Xylulose 5-phosphate (R01641, EC 2.2.1.1). Catalysed by transketolase: tkt.
4. D-Xylulose 5-phosphate <=> D-Ribulose 5-phosphate. D-Ribulose 5-phosphate <=> D-Xylulose 5-phosphate (R01529, EC 5.1.3.1). Catalysed by ribulose-phosphate 3-epimerase: rpe (K3136_07955).
5. D-Ribulose 5-phosphate <=> D-Ribose 5-phosphate. D-Ribose 5-phosphate <=> D-Ribulose 5-phosphate (R01056, EC 5.3.1.6). Catalysed by ribose 5-phosphate isomerase B: rpiB (K3136_01990).

## Entner-Doudoroff pathway, glucose-6P => glyceraldehyde-3P + pyruvate (module M00008, complete in this genome)
1. beta-D-Glucose 6-phosphate <=> D-Glucono-1,5-lactone 6-phosphate. beta-D-Glucose 6-phosphate + NADP+ <=> D-Glucono-1,5-lactone 6-phosphate + NADPH + H+ (R02736, EC 1.1.1.363, 1.1.1.49). Catalysed by glucose-6-phosphate 1-dehydrogenase: zwf (K3136_11430).
2. D-Glucono-1,5-lactone 6-phosphate <=> 6-Phospho-D-gluconate. D-Glucono-1,5-lactone 6-phosphate + H2O <=> 6-Phospho-D-gluconate (R02035, EC 3.1.1.31). Catalysed by 6-phosphogluconolactonase: K3136_11055.
3. 6-Phospho-D-gluconate <=> 2-Dehydro-3-deoxy-6-phospho-D-gluconate. 6-Phospho-D-gluconate <=> 2-Dehydro-3-deoxy-6-phospho-D-gluconate + H2O (R02036, EC 4.2.1.12). Catalysed by phosphogluconate dehydratase: edd (K3136_11425).
4. 2-Dehydro-3-deoxy-6-phospho-D-gluconate <=> D-Glyceraldehyde 3-phosphate + Pyruvate (R05605, EC 4.1.2.14). Catalysed by 2-dehydro-3-deoxyphosphogluconate aldolase / (4S)-4-hydroxy-2-oxoglutarate aldolase: eda (K3136_11415).

## CAM (Crassulacean acid metabolism), light (module M00169, complete in this genome)
1. (S)-Malate <=> Pyruvate + CO2. (S)-Malate + NADP+ <=> Pyruvate + CO2 + NADPH + H+ (R00216, EC 1.1.1.40). Catalysed by malate dehydrogenase (oxaloacetate-decarboxylating)(NADP+): K3136_09675.
2. Pyruvate <=> Phosphoenolpyruvate. ATP + Pyruvate + Orthophosphate <=> AMP + Phosphoenolpyruvate + Diphosphate (R00206, EC 2.7.9.1). Catalysed by pyruvate, orthophosphate dikinase: ppdK (K3136_01760).

## Reductive pentose phosphate cycle (Calvin cycle) (module M00165, partly present)
1. CO2 + D-Ribulose 1,5-bisphosphate <=> 3-Phospho-D-glycerate. Reaction R00024. No gene is listed for this step.
2. 3-Phospho-D-glycerate <=> 3-Phospho-D-glyceroyl phosphate. ATP + 3-Phospho-D-glycerate <=> ADP + 3-Phospho-D-glyceroyl phosphate (R01512, EC 2.7.2.3). Catalysed by phosphoglycerate kinase: K3136_13790.
3. 3-Phospho-D-glyceroyl phosphate <=> D-Glyceraldehyde 3-phosphate. D-Glyceraldehyde 3-phosphate + Orthophosphate + NAD+ <=> 3-Phospho-D-glyceroyl phosphate + NADH + H+ (R01061, EC 1.2.1.12). Catalysed by glyceraldehyde 3-phosphate dehydrogenase (phosphorylating): gap (K3136_13785).
4. D-Glyceraldehyde 3-phosphate <=> Glycerone phosphate (R01015, EC 5.3.1.1). Catalysed by triosephosphate isomerase (TIM): tpiA (K3136_01235).
5. D-Glyceraldehyde 3-phosphate + Glycerone phosphate <=> D-Fructose 1,6-bisphosphate. D-Fructose 1,6-bisphosphate <=> Glycerone phosphate + D-Glyceraldehyde 3-phosphate (R01068, EC 4.1.2.13). Catalysed by fructose-bisphosphate aldolase, class I: K3136_13805.
6. D-Fructose 1,6-bisphosphate <=> D-Fructose 6-phosphate. D-Fructose 1,6-bisphosphate + H2O <=> D-Fructose 6-phosphate + Orthophosphate (R00762, EC 3.1.3.11). Catalysed by fructose-1,6-bisphosphatase II / sedoheptulose-1,7-bisphosphatase: glpX (K3136_09230).
7. D-Fructose 6-phosphate + D-Glyceraldehyde 3-phosphate <=> D-Erythrose 4-phosphate + D-Xylulose 5-phosphate. Reaction R01067 (tkt), as in step 1 of module M00007.
8. D-Erythrose 4-phosphate + Glycerone phosphate <=> Sedoheptulose 1,7-bisphosphate. Sedoheptulose 1,7-bisphosphate <=> Glycerone phosphate + D-Erythrose 4-phosphate (R01829, EC 4.1.2.13). Catalysed by fructose-bisphosphate aldolase, class I: K3136_13805.
9. From the product of step 7: D-Erythrose 4-phosphate + D-Fructose 6-phosphate <=> Sedoheptulose 7-phosphate + D-Glyceraldehyde 3-phosphate. Reaction R08575 (fsa), as in step 2 of module M00007.
10. From the product of step 8: Sedoheptulose 1,7-bisphosphate <=> Sedoheptulose 7-phosphate. Sedoheptulose 1,7-bisphosphate + H2O <=> Sedoheptulose 7-phosphate + Orthophosphate (R01845, EC 3.1.3.11, 3.1.3.37). Catalysed by fructose-1,6-bisphosphatase II / sedoheptulose-1,7-bisphosphatase: glpX.
11. Sedoheptulose 7-phosphate + D-Glyceraldehyde 3-phosphate <=> D-Ribose 5-phosphate + D-Xylulose 5-phosphate. Reaction R01641 (tkt), as in step 3 of module M00007.
12. D-Ribose 5-phosphate <=> D-Ribulose 5-phosphate. Reaction R01056 (rpiB), as in step 5 of module M00007.
13. From the product of step 11: D-Xylulose 5-phosphate <=> D-Ribulose 5-phosphate. Reaction R01529 (rpe), as in step 4 of module M00007.
14. D-Ribulose 5-phosphate <=> D-Ribulose 1,5-bisphosphate. Reaction R01523. No gene is listed for this step.

## Pentose phosphate pathway (Pentose phosphate cycle) (module M00004, partly present)
1. beta-D-Glucose 6-phosphate <=> D-Glucono-1,5-lactone 6-phosphate. Reaction R02736 (zwf), as in step 1 of module M00008. Alternatively: beta-D-Glucose 6-phosphate + NAD+ <=> D-Glucono-1,5-lactone 6-phosphate + NADH + H+ (R10907, EC 1.1.1.363). Catalysed by glucose-6-phosphate 1-dehydrogenase: zwf.
2. D-Glucono-1,5-lactone 6-phosphate <=> 6-Phospho-D-gluconate. Reaction R02035 (K3136_11055), as in step 2 of module M00008.
3. 6-Phospho-D-gluconate <=> D-Ribulose 5-phosphate. Reaction R01528 or R10221. No gene is listed for this step.
4. D-Ribulose 5-phosphate <=> D-Xylulose 5-phosphate. Reaction R01529 (rpe), as in step 4 of module M00007.
5. From the product of step 3: D-Ribulose 5-phosphate <=> D-Ribose 5-phosphate. Reaction R01056 (rpiB), as in step 5 of module M00007.
6. D-Ribose 5-phosphate + D-Xylulose 5-phosphate <=> Sedoheptulose 7-phosphate + D-Glyceraldehyde 3-phosphate. Reaction R01641 (tkt), as in step 3 of module M00007.
7. Sedoheptulose 7-phosphate + D-Glyceraldehyde 3-phosphate <=> D-Erythrose 4-phosphate + D-Fructose 6-phosphate. Reaction R08575 (fsa), as in step 2 of module M00007.
8. D-Erythrose 4-phosphate + D-Xylulose 5-phosphate <=> D-Fructose 6-phosphate + D-Glyceraldehyde 3-phosphate. Reaction R01067 (tkt), as in step 1 of module M00007.
9. D-Fructose 6-phosphate <=> alpha-D-Glucose 6-phosphate. alpha-D-Glucose 6-phosphate <=> D-Fructose 6-phosphate (R13199, EC 5.3.1.9). Catalysed by glucose-6-phosphate isomerase: pgi (K3136_13340).
10. alpha-D-Glucose 6-phosphate <=> beta-D-Glucose 6-phosphate (R02739, EC 5.3.1.9). Catalysed by glucose-6-phosphate isomerase: pgi.

## Reductive citrate cycle (Arnon-Buchanan cycle) (module M00173, partly present)
1. Acetyl-CoA <=> Pyruvate. 2 Reduced ferredoxin + Acetyl-CoA + CO2 + 2 H+ <=> 2 Oxidized ferredoxin + Pyruvate + CoA (R01196, EC 1.2.7.11). Catalysed by 2-oxoglutarate/2-oxoacid ferredoxin oxidoreductase subunit alpha: K3136_00745; 2-oxoglutarate/2-oxoacid ferredoxin oxidoreductase subunit beta: K3136_00750.
2. Pyruvate <=> Phosphoenolpyruvate. Reaction R00206 (ppdK), as in step 2 of module M00169.
3. Phosphoenolpyruvate <=> Oxaloacetate. Reaction R00345. No gene is listed for this step.
4. Oxaloacetate <=> (S)-Malate. (S)-Malate + NAD+ <=> Oxaloacetate + NADH + H+ (R00342, EC 1.1.1.37). Catalysed by malate dehydrogenase: mdh (K3136_02460).
5. (S)-Malate <=> Fumarate. (S)-Malate <=> Fumarate + H2O (R01082, EC 4.2.1.2). Catalysed by fumarate hydratase, class I: K3136_08495; fumarate hydratase, class II: fumC (K3136_05795).
6. Fumarate <=> Succinate. Quinone + Succinate <=> Hydroquinone + Fumarate (R02164, EC 1.3.5.1). Catalysed by succinate dehydrogenase flavoprotein subunit: sdhA (K3136_00675), sdhA (K3136_05780); succinate dehydrogenase iron-sulfur subunit: K3136_00930, K3136_05775; succinate dehydrogenase cytochrome b subunit: sdhC (K3136_00665), sdhC (K3136_05790); succinate dehydrogenase membrane anchor subunit: sdhD (K3136_00670), sdhD (K3136_05785).
7. Succinate <=> Succinyl-CoA. ATP + Succinate + CoA <=> ADP + Orthophosphate + Succinyl-CoA (R00405, EC 6.2.1.5). Catalysed by succinyl-CoA synthetase alpha subunit: sucD (K3136_02470); succinyl-CoA synthetase beta subunit: sucC (K3136_08970).
8. Succinyl-CoA <=> 2-Oxoglutarate. 2 Reduced ferredoxin + Succinyl-CoA + CO2 + 2 H+ <=> 2 Oxidized ferredoxin + 2-Oxoglutarate + CoA (R01197, EC 1.2.7.11, 1.2.7.3). Catalysed by 2-oxoglutarate/2-oxoacid ferredoxin oxidoreductase subunit alpha: K3136_00745; 2-oxoglutarate/2-oxoacid ferredoxin oxidoreductase subunit beta: K3136_00750.
9. 2-Oxoglutarate <=> Isocitrate. Isocitrate + NADP+ <=> 2-Oxoglutarate + CO2 + NADPH + H+ (R00267, EC 1.1.1.42). Catalysed by isocitrate dehydrogenase: K3136_02175.
10. Isocitrate <=> cis-Aconitate. Isocitrate <=> cis-Aconitate + H2O (R01900, EC 4.2.1.3). Catalysed by aconitate hydratase: acnA (K3136_10165).
11. cis-Aconitate <=> Citrate. Citrate <=> cis-Aconitate + H2O (R01325, EC 4.2.1.3). Catalysed by aconitate hydratase: acnA.
12. Citrate <=> (3S)-Citryl-CoA. Reaction R01322. No gene is listed for this step.
13. (3S)-Citryl-CoA <=> Oxaloacetate + Acetyl-CoA. Reaction R00354. No gene is listed for this step.

## Ethylmalonyl pathway (module M00373, partly present)
1. Acetyl-CoA <=> Acetoacetyl-CoA. 2 Acetyl-CoA <=> CoA + Acetoacetyl-CoA (R00238, EC 2.3.1.9). Catalysed by acetyl-CoA C-acetyltransferase: K3136_01020, K3136_03030, K3136_06945, K3136_07580, K3136_11925, K3136_12360.
2. Acetoacetyl-CoA <=> (R)-3-Hydroxybutanoyl-CoA. (R)-3-Hydroxybutanoyl-CoA + NADP+ <=> Acetoacetyl-CoA + NADPH + H+ (R01977, EC 1.1.1.36). Catalysed by acetoacetyl-CoA reductase: phbB (K3136_07670).
3. (R)-3-Hydroxybutanoyl-CoA <=> Crotonoyl-CoA. Reaction R03027. No gene is listed for this step.
4. Crotonoyl-CoA <=> (2S)-Ethylmalonyl-CoA. Reaction R09291. No gene is listed for this step.
5. (2S)-Ethylmalonyl-CoA <=> (2R)-Ethylmalonyl-CoA (R09979, EC 5.1.99.1). Catalysed by methylmalonyl-CoA/ethylmalonyl-CoA epimerase: mce (K3136_02940).
6. (2R)-Ethylmalonyl-CoA <=> (2S)-Methylsuccinyl-CoA. Reaction R09292. No gene is listed for this step.
7. (2S)-Methylsuccinyl-CoA <=> 2-Methylfumaryl-CoA. (2S)-Methylsuccinyl-CoA + Electron-transferring flavoprotein <=> 2-Methylfumaryl-CoA + Reduced electron-transferring flavoprotein (R09293, EC 1.3.8.12). Catalysed by (2S)-methylsuccinyl-CoA dehydrogenase: K3136_10945.
8. 2-Methylfumaryl-CoA <=> L-erythro-3-Methylmalyl-CoA. Reaction R05076. No gene is listed for this step.
9. L-erythro-3-Methylmalyl-CoA <=> Propanoyl-CoA + Glyoxylate. Reaction R00934. No gene is listed for this step.
10. Glyoxylate <=> L-Malyl-CoA. Reaction R00473. No gene is listed for this step.
11. L-Malyl-CoA <=> (S)-Malate. Reaction R10612. No gene is listed for this step.
12. From the product of step 9: Propanoyl-CoA <=> (S)-Methylmalonyl-CoA. ATP + Propanoyl-CoA + HCO3- <=> ADP + Orthophosphate + (S)-Methylmalonyl-CoA (R01859, EC 6.4.1.3). Catalysed by propionyl-CoA carboxylase alpha subunit: K3136_02905; propionyl-CoA carboxylase beta subunit: K3136_02950.
13. (S)-Methylmalonyl-CoA <=> (R)-Methylmalonyl-CoA. (R)-Methylmalonyl-CoA <=> (S)-Methylmalonyl-CoA (R02765, EC 5.1.99.1). Catalysed by methylmalonyl-CoA/ethylmalonyl-CoA epimerase: mce.
14. (R)-Methylmalonyl-CoA <=> Succinyl-CoA (R00833, EC 5.4.99.2). Catalysed by methylmalonyl-CoA mutase: scpA (K3136_02930).

## Assimilatory sulfate reduction, sulfate => H2S (module M00176, partly present)
1. Sulfate <=> Adenylyl sulfate. ATP + Sulfate <=> Diphosphate + Adenylyl sulfate (R00529, EC 2.7.7.4). Catalysed by bifunctional enzyme CysN/CysC: cysN (K3136_12350); sulfate adenylyltransferase subunit 2: cysD (K3136_12345).
2. Adenylyl sulfate <=> 3'-Phosphoadenylyl sulfate. ATP + Adenylyl sulfate <=> ADP + 3'-Phosphoadenylyl sulfate (R00509, EC 2.7.1.25). Catalysed by bifunctional enzyme CysN/CysC: cysN.
3. 3'-Phosphoadenylyl sulfate <=> Sulfite. Thioredoxin + 3'-Phosphoadenylyl sulfate <=> Thioredoxin disulfide + Sulfite + Adenosine 3',5'-bisphosphate (R02021, EC 1.8.4.8). Catalysed by phosphoadenosine phosphosulfate reductase: K3136_04950.
4. Sulfite <=> Hydrogen sulfide. Hydrogen sulfide + 3 NADP+ + 3 H2O <=> Sulfite + 3 NADPH + 3 H+ (R00858, EC 1.8.1.2). Catalysed by sulfite reductase (NADPH) hemoprotein beta-component: K3136_04960.

## Further reactions
* Acetyl-CoA <=> Malonyl-CoA. ATP + Acetyl-CoA + HCO3- <=> ADP + Orthophosphate + Malonyl-CoA (R00742, EC 6.4.1.2). Catalysed by acetyl-CoA carboxylase, biotin carboxylase subunit: accC (K3136_03700); acetyl-CoA carboxylase carboxyl transferase subunit alpha: K3136_02860; acetyl-CoA carboxylase carboxyl transferase subunit beta: accD (K3136_02040); acetyl-CoA carboxylase biotin carboxyl carrier protein: accB (K3136_03695).
* 3-Hydroxypropionyl-CoA <=> Propenoyl-CoA. 3-Hydroxypropionyl-CoA <=> Propenoyl-CoA + H2O (R03045, EC 4.2.1.17). Catalysed by enoyl-CoA hydratase: K3136_10910.
* Crotonoyl-CoA <=> (S)-3-Hydroxybutanoyl-CoA. (S)-3-Hydroxybutanoyl-CoA <=> Crotonoyl-CoA + H2O (R03026, EC 4.2.1.17). Catalysed by enoyl-CoA hydratase: K3136_10910.
* Oxaloacetate + Acetyl-CoA <=> Citrate. Citrate + CoA <=> Acetyl-CoA + H2O + Oxaloacetate (R00351, EC 2.3.3.1). Catalysed by citrate synthase: K3136_01175.
* Isocitrate <=> Oxalosuccinate. Isocitrate + NADP+ <=> Oxalosuccinate + NADPH + H+ (R01899, EC 1.1.1.42). Catalysed by isocitrate dehydrogenase: K3136_02175.
* Oxalosuccinate <=> 2-Oxoglutarate. Oxalosuccinate <=> 2-Oxoglutarate + CO2 (R00268, EC 1.1.1.42). Catalysed by isocitrate dehydrogenase: K3136_02175.
* 2-Oxoglutarate <=> L-Glutamate. L-Glutamate + NADP+ + H2O <=> 2-Oxoglutarate + Ammonia + NADPH + H+ (R00248, EC 1.4.1.13, 1.4.1.4). Catalysed by glutamate dehydrogenase (NADP+): gdhA (K3136_02565); glutamate synthase (NADPH) large chain: gltB (K3136_07595); glutamate synthase (NADPH) small chain: K3136_07600.
* 5-Oxopentanoate <=> Glutarate. 5-Oxopentanoate + NAD+ + H2O <=> Glutarate + NADH + H+ (R02401, EC 1.2.1.20). Catalysed by succinate-semialdehyde dehydrogenase / glutarate-semialdehyde dehydrogenase: K3136_09695, K3136_11940.
* Glutaryl-CoA <=> Crotonoyl-CoA. Glutaryl-CoA + Electron-transferring flavoprotein <=> Crotonoyl-CoA + Reduced electron-transferring flavoprotein + CO2 (R02488, EC 1.3.8.6). Catalysed by glutaryl-CoA dehydrogenase: K3136_12410.
* Glycine <=> L-Serine. 5,10-Methylenetetrahydrofolate + Glycine + H2O <=> Tetrahydrofolate + L-Serine (R00945, EC 2.1.2.1). Catalysed by glycine hydroxymethyltransferase: K3136_01995.
* Hydroxypyruvate <=> D-Glycerate. D-Glycerate + NAD+ <=> Hydroxypyruvate + NADH + H+ (R01388, EC 1.1.1.26). Catalysed by glyoxylate reductase: K3136_01005.
* 2-Phospho-D-glycerate <=> Phosphoenolpyruvate. 2-Phospho-D-glycerate <=> Phosphoenolpyruvate + H2O (R00658, EC 4.2.1.11). Catalysed by enolase 1/2/3: eno (K3136_01905).
* trans-Cinnamate <=> cis-3-(3-Carboxyethenyl)-3,5-cyclohexadiene-1,2-diol. trans-Cinnamate + Oxygen + NADH + H+ <=> cis-3-(3-Carboxyethenyl)-3,5-cyclohexadiene-1,2-diol + NAD+ (R06783, EC 1.14.12.19). Catalysed by 3-phenylpropionate/trans-cinnamate dioxygenase ferredoxin reductase component: K3136_07830.
* 2-(1,2-Epoxy-1,2-dihydrophenyl)acetyl-CoA <=> 2-Oxepin-2(3H)-ylideneacetyl-CoA (R09837, EC 5.3.3.18). Catalysed by 2-(1,2-epoxy-1,2-dihydrophenyl)acetyl-CoA isomerase: K3136_03040.
* 3-Oxo-5,6-dehydrosuberyl-CoA <=> 5-Carboxy-2-pentenoyl-CoA. 3-Oxo-5,6-dehydrosuberyl-CoA + CoA <=> 5-Carboxy-2-pentenoyl-CoA + Acetyl-CoA (R09839, EC 2.3.1.223). Catalysed by 2-(1,2-epoxy-1,2-dihydrophenyl)acetyl-CoA isomerase: K3136_03040.
* 5-Carboxy-2-pentenoyl-CoA <=> (3S)-3-Hydroxyadipyl-CoA. 5-Carboxy-2-pentenoyl-CoA + H2O <=> (3S)-3-Hydroxyadipyl-CoA (R06942, EC 4.2.1.17). Catalysed by enoyl-CoA hydratase: K3136_10910.
* (3S)-3-Hydroxyadipyl-CoA <=> 3-Oxoadipyl-CoA. (3S)-3-Hydroxyadipyl-CoA + NAD+ <=> 3-Oxoadipyl-CoA + NADH + H+ (R06941, EC 1.1.1.157). Catalysed by 3-hydroxybutyryl-CoA dehydrogenase: K3136_09650.
* Acetate <=> Acetyl-CoA. ATP + Acetate + CoA <=> AMP + Diphosphate + Acetyl-CoA (R00235, EC 6.2.1.1). Catalysed by acetyl-CoA synthetase: acs (K3136_05370).
* 10-Formyltetrahydrofolate <=> 5,10-Methenyltetrahydrofolate. 5,10-Methenyltetrahydrofolate + H2O <=> 10-Formyltetrahydrofolate + H+ (R01655, EC 3.5.4.9). Catalysed by methylenetetrahydrofolate dehydrogenase (NADP+) / methenyltetrahydrofolate cyclohydrolase: folD (K3136_07270).
* 5,10-Methenyltetrahydrofolate <=> 5,10-Methylenetetrahydrofolate. 5,10-Methylenetetrahydrofolate + NADP+ <=> 5,10-Methenyltetrahydrofolate + NADPH (R01220, EC 1.5.1.5). Catalysed by methylenetetrahydrofolate dehydrogenase (NADP+) / methenyltetrahydrofolate cyclohydrolase: folD.
* 5,10-Methylenetetrahydrofolate <=> 5-Methyltetrahydrofolate. 5-Methyltetrahydrofolate + NAD+ <=> 5,10-Methylenetetrahydrofolate + NADH + H+ (R07168, EC 1.5.1.54). Catalysed by methylenetetrahydrofolate reductase (NADH): metF (K3136_10855).
* (2R)-3-Sulfolactate <=> 3-Sulfopyruvate. (2R)-3-Sulfolactate + NAD+ <=> 3-Sulfopyruvate + NADH + H+ (R07136, EC 1.1.1.37). Catalysed by malate dehydrogenase: mdh.
* L-Aspartate <=> 4-Phospho-L-aspartate. ATP + L-Aspartate <=> ADP + 4-Phospho-L-aspartate (R00480, EC 2.7.2.4). Catalysed by aspartate kinase: K3136_06770.
* 4-Phospho-L-aspartate <=> L-Aspartate 4-semialdehyde. L-Aspartate 4-semialdehyde + Orthophosphate + NADP+ <=> 4-Phospho-L-aspartate + NADPH + H+ (R02291, EC 1.2.1.11). Catalysed by aspartate-semialdehyde dehydrogenase: K3136_00390.
* 3-Oxopropanoate <=> Acetyl-CoA. 3-Oxopropanoate + CoA + NAD+ <=> Acetyl-CoA + CO2 + NADH + H+ (R00705, EC 1.2.1.18, 1.2.1.27). Catalysed by malonate-semialdehyde dehydrogenase (acetylating) / methylmalonate-semialdehyde dehydrogenase: K3136_10935.
* 3-Oxopropanoate <=> Acetyl-CoA. 3-Oxopropanoate + CoA + NADP+ <=> Acetyl-CoA + CO2 + NADPH + H+ (R00706, EC 1.2.1.18). Catalysed by malonate-semialdehyde dehydrogenase (acetylating) / methylmalonate-semialdehyde dehydrogenase: K3136_10935.
* Oxaloacetate <=> Phosphoenolpyruvate. ATP + Oxaloacetate <=> ADP + Phosphoenolpyruvate + CO2 (R00341, EC 4.1.1.49). Catalysed by phosphoenolpyruvate carboxykinase (ATP): K3136_04680.
* 3-(Methylthio)propanoyl-CoA <=> 3-(Methylthio)acryloyl-CoA. 3-(Methylthio)propanoyl-CoA + Acceptor <=> 3-(Methylthio)acryloyl-CoA + Reduced acceptor (R11130, EC 1.3.99.41). Catalysed by 3-(methylsulfanyl)propanoyl-CoA dehydrogenase: K3136_01735, K3136_08665.
* (Z)-But-2-ene-1,2,3-tricarboxylate <=> (2S,3R)-3-Hydroxybutane-1,2,3-tricarboxylate. (2S,3R)-3-Hydroxybutane-1,2,3-tricarboxylate <=> (Z)-But-2-ene-1,2,3-tricarboxylate + H2O (R04425, EC 4.2.1.99). Catalysed by aconitate hydratase A / 2-methylisocitrate dehydratase: acnA.
* Acetaldehyde <=> Acetate. Acetaldehyde + NAD+ + H2O <=> Acetate + NADH + H+ (R00710, EC 1.2.1.3). Catalysed by aldehyde dehydrogenase (NAD+): K3136_06625.
* Glycolate <=> Glyoxylate. Glycolate + NAD+ <=> Glyoxylate + NADH + H+ (R00717, EC 1.1.1.26). Catalysed by glyoxylate reductase: K3136_01005.
* Fumarate + Acetoacetate <=> 4-Fumarylacetoacetate. Acetoacetate + Fumarate <=> 4-Fumarylacetoacetate + H2O (R01364, EC 3.7.1.2). Catalysed by fumarylacetoacetate (FAA) hydrolase: K3136_12400.
* (S)-Malate <=> Glyoxylate. (S)-Malate + CoA <=> Acetyl-CoA + H2O + Glyoxylate (R00472, EC 2.3.3.9). Catalysed by malate synthase: K3136_12680.
* Pyruvate <=> Phosphoenolpyruvate. ATP + Pyruvate <=> ADP + Phosphoenolpyruvate (R00200, EC 2.7.1.40). Catalysed by pyruvate kinase: pyk (K3136_10050).
* Pyruvate <=> Acetyl-CoA. Pyruvate + CoA + NAD+ <=> Acetyl-CoA + CO2 + NADH + H+ (R00209, EC 1.2.1.104). Catalysed by pyruvate dehydrogenase E1 component subunit alpha: pdhA (K3136_01305); pyruvate dehydrogenase E1 component subunit beta: K3136_01310; dihydrolipoyl dehydrogenase: lpdA (K3136_01515), lpdA (K3136_02485); pyruvate dehydrogenase E2 component (dihydrolipoyllysine-residue acetyltransferase): K3136_01525.
* Succinate semialdehyde <=> Succinate. Succinate semialdehyde + NAD+ + H2O <=> Succinate + NADH + H+ (R00713, EC 1.2.1.16). Catalysed by succinate-semialdehyde dehydrogenase / glutarate-semialdehyde dehydrogenase: K3136_09695, K3136_11940.
* Succinate semialdehyde <=> Succinate. Succinate semialdehyde + NADP+ + H2O <=> Succinate + NADPH + H+ (R00714, EC 1.2.1.16, 1.2.1.79). Catalysed by succinate-semialdehyde dehydrogenase / glutarate-semialdehyde dehydrogenase: K3136_09695, K3136_11940.
* (S)-3-Hydroxybutanoyl-CoA <=> Acetoacetyl-CoA. (S)-3-Hydroxybutanoyl-CoA + NADP+ <=> Acetoacetyl-CoA + NADPH + H+ (R01976, EC 1.1.1.157). Catalysed by 3-hydroxybutyryl-CoA dehydrogenase: K3136_09650.
